One subsystem of 1196163.3 (emmamglass/PATHGENN), a genome-scale metabolic model of Listeria monocytogenes serotype 1/2b str. 10-0810: 4 reactions and 2 genes.
The model file names no subsystems; reactions are grouped by the subsystem or pathway that their identifiers have in BiGG, VMH, KEGG or MetaCyc, so a group may be only a fragment of its pathway.
The model names genes by KEGG entries, such as cbf:CLI_2250. These are probably homologs, not this organism's own genes.

- Glycochenodeoxycholate + H2O ⇌ Chenodiol + Glycine in the cytosol. Glycochenodeoxycholate amidohydrolase (EC 3.5.1.24), encoded by cbf:CLI_2250 or lmog:BN389_20960.
- Glycocholate + H2O ⇌ Cholate + Glycine in the cytosol. Glycocholate amidohydrolase (EC 3.5.1.24), encoded by cbf:CLI_2250 or lmog:BN389_20960.
- Taurocholate + H2O ⇌ Taurine + Cholate in the cytosol. Taurocholate amidohydrolase (EC 3.5.1.24), encoded by cbf:CLI_2250 or lmog:BN389_20960.
- Taurochenodeoxycholate + H2O ⇌ Taurine + Chenodiol in the cytosol. chenodeoxycholoyltaurine amidohydrolase (EC 3.5.1.24, 3.5.1.74), encoded by cbf:CLI_2250 or lmog:BN389_20960.

Genes: cbf:CLI_2250, lmog:BN389_20960

Subsystem: Primary bile acid biosynthesis